Purine and Pyrimidine Biosynthesis in an organism or community that the file does not name
Subsystem of bg11-EX_photon_e:478.046-treatment_9h_43.5Context_Model (extrevaro/e-merlin), a genome-scale metabolic model of an organism or community that the file does not name. It holds 18 reactions and 19 genes.
The model file names no subsystems; reactions are grouped by the subsystem or pathway that their identifiers have in BiGG, VMH, KEGG or MetaCyc, so a group may be only a fragment of its pathway.

- L-Aspartate + Carbamoyl phosphate → H+ + Phosphate + N-Carbamoyl-L-aspartate in the cytosol. Aspartate carbamoyltransferase (EC 2.1.3.2), encoded by SGL_RS10555.
- H2O + (S)-Dihydroorotate ⇌ H+ + N-Carbamoyl-L-aspartate in the cytosol. Dihydroorotase (EC 3.5.2.3), encoded by SGL_RS03805 or SGL_RS12080.
- L-Aspartate + IMP C10H11N4O8P + GTP C10H12N5O14P3 → 2 H+ + N6-(1,2-Dicarboxyethyl)-AMP + GDP C10H12N5O11P2 + Phosphate in the cytosol. Adenylosuccinate synthase (EC 6.3.4.4), encoded by SGL_RS05700.
- N6-(1,2-Dicarboxyethyl)-AMP ⇌ Fumarate + AMP C10H12N5O7P in the cytosol. Adenylsuccinate lyase (EC 4.3.2.2), encoded by SGL_RS11780.
- (S)-2-[5-Amino-1-(5-phospho-D-ribosyl)imidazole-4-carboxamido]succinate ⇌ 5-Amino-1-(5-Phospho-D-ribosyl)imidazole-4-carboxamide + Fumarate in the cytosol. Adenylosuccinate lyase (EC 4.3.2.2), encoded by SGL_RS11780.
- 5-Amino-1-(5-Phospho-D-ribosyl)imidazole-4-carboxamide + 10-Formyltetrahydrofolate ⇌ 5-Formamido-1-(5-phospho-D-ribosyl)imidazole-4-carboxamide + 5,6,7,8-Tetrahydrofolate in the cytosol. Phosphoribosylaminoimidazolecarboxamide formyltransferase (EC 2.1.2.3), encoded by SGL_RS18300.
- H2O + IMP C10H11N4O8P ⇌ 5-Formamido-1-(5-phospho-D-ribosyl)imidazole-4-carboxamide in the cytosol. IMP cyclohydrolase (EC 2.1.2.3, 3.5.4.10), encoded by SGL_RS18300.
- 10-Formyltetrahydrofolate + N1-(5-Phospho-D-ribosyl)glycinamide ⇌ H+ + 5,6,7,8-Tetrahydrofolate + N2-Formyl-N1-(5-phospho-D-ribosyl)glycinamide in the cytosol. Phosphoribosylglycinamide formyltransferase (EC 2.1.2.2), encoded by SGL_RS14055.
- H2O + ATP C10H12N5O13P3 + L-Glutamine + N2-Formyl-N1-(5-phospho-D-ribosyl)glycinamide → ADP C10H12N5O10P2 + H+ + Phosphate + L-Glutamate + 2-(Formamido)-N1-(5-phospho-D-ribosyl)acetamidine in the cytosol. Phosphoribosylformylglycinamidine synthase (EC 6.3.5.3), encoded by SGL_RS02220 and SGL_RS15525 and SGL_RS15530.
- ATP C10H12N5O13P3 + 2-(Formamido)-N1-(5-phospho-D-ribosyl)acetamidine → ADP C10H12N5O10P2 + 2 H+ + Phosphate + 5-amino-1-(5-phospho-D-ribosyl)imidazole in the cytosol. Phosphoribosylaminoimidazole synthase (EC 6.3.3.1), encoded by SGL_RS15145.
- H2O + IMP C10H11N4O8P + Nicotinamide adenine dinucleotide → H+ + Nicotinamide adenine dinucleotide - reduced + Xanthosine 5'-phosphate in the cytosol. IMP dehydrogenase (EC 1.1.1.205), encoded by SGL_RS08785.
- ATP C10H12N5O13P3 + Ammonium + Xanthosine 5'-phosphate → GMP C10H12N5O8P + 2 H+ + Diphosphate + AMP C10H12N5O7P in the cytosol. GMP synthase (EC 6.3.5.2), encoded by SGL_RS13520.
- O2 + (S)-Dihydroorotate ⇌ Orotate C5H3N2O4 + Hydrogen peroxide in the cytosol. Dihydoorotic acid dehydrogenase  irreversible (EC 1.3.99.11), encoded by SGL_RS17005.
- Diphosphate + Orotidine 5'-phosphate ⇌ 5-Phospho-alpha-D-ribose 1-diphosphate + Orotate C5H3N2O4 in the cytosol. Orotate phosphoribosyltransferase (EC 2.4.2.10), encoded by SGL_RS12840.
- H2O + 5-Phospho-alpha-D-ribose 1-diphosphate + L-Glutamine → Diphosphate + L-Glutamate + 5-Phospho-beta-D-ribosylamine in the cytosol. Glutamine phosphoribosyldiphosphate amidotransferase (EC 2.4.2.14), encoded by SGL_RS13120.
- ATP C10H12N5O13P3 + Glycine + 5-Phospho-beta-D-ribosylamine → ADP C10H12N5O10P2 + H+ + Phosphate + N1-(5-Phospho-D-ribosyl)glycinamide in the cytosol. Phosphoribosylglycinamide synthase (EC 6.3.4.13), encoded by SGL_RS10950.
- H+ + Orotidine 5'-phosphate → CO2 + UMP C9H11N2O9P in the cytosol. Orotidine-5'-phosphate decarboxylase (EC 4.1.1.23), encoded by SGL_RS08270.
- ATP C10H12N5O13P3 + L-Aspartate + 5-amino-1-(5-phospho-D-ribosyl)imidazole-4-carboxylate ⇌ ADP C10H12N5O10P2 + H+ + (S)-2-[5-Amino-1-(5-phospho-D-ribosyl)imidazole-4-carboxamido]succinate + Phosphate in the cytosol. Phosphoribosylaminoimidazolesuccinocarboxamide synthase (EC 6.3.2.6), encoded by SGL_RS06690.